Reactions with no subsystem in Lactobacillus jensenii IM59 (part 2 of 2)
Subsystem of Lactobacillus jensenii IM59 (Tjmoutinho/Lactobacillus), a genome-scale metabolic model of Lactobacillus jensenii IM59. It holds 237 reactions and 165 genes.

- H2O + Maltoheptaose ⇌ D-Glucose + Maltohexaose in the cytosol. Maltodextrin glucosidase (maltoheptaose), encoded by 1434655_._3_._peg_._1382.
- → RNA transcription in the cytosol. RNA transcription, encoded by 1434655_._3_._peg_._1017 and 1434655_._3_._peg_._1097 and 1434655_._3_._peg_._110 and 1434655_._3_._peg_._1515 and 1434655_._3_._peg_._265 and 1434655_._3_._peg_._298 and 1434655_._3_._peg_._299 and 1434655_._3_._peg_._61 and 1434655_._3_._peg_._62.
- CTP + 1,2-didodecanoyl-sn-glycerol 3-phosphate ⇌ PPi + H+ + CDP-1,2-didodecanoylglycerol in the cytosol. CDP-diacylglycerol synthetase (n-C12:0) (EC 2.7.7.41), encoded by 1434655_._3_._peg_._1102.
- alpha-D-Hexose 1-phosphate ⇌ alpha-D-Hexose 6-phosphate in the cytosol. alpha-D-Hexose 1-phosphate 1,6-phosphomutase (EC 5.4.2.2), encoded by 1434655_._3_._peg_._1385.
- H2O + Ala-Leu → L-Alanine + L-Leucine in the cytosol. aminopeptidase (EC 3.4.13.18), encoded by 1434655_._3_._peg_._1275 or 1434655_._3_._peg_._1548.
- 24 CDPglycerol + Diglucosyl-1,2 diisotetradecanoylglycerol ⇌ 24 CMP + 24 H+ + Isotetradecanoyllipoteichoic acid (n=24), linked, unsubstituted in the cytosol. isotetradecanoyl-lipoteichoic acid synthesis (n=24), linked, unsubstituted (EC 2.7.8.12), encoded by 1434655_._3_._peg_._911.
- 24 ATP + 24 D-Alanine + Isotetradecanoyllipoteichoic acid (n=24), linked, unsubstituted → 24 PPi + 24 AMP + 48 H+ + Isotetradecanoyllipoteichoic acid (n=24), linked, D-alanine substituted in the cytosol. isotetradecanoyl-lipoteichoic acid synthesis (n=24), unlinked, D-alanine substituted, encoded by 1434655_._3_._peg_._818.
- 24 UDP-glucose + Isotetradecanoyllipoteichoic acid (n=24), linked, unsubstituted ⇌ 24 UDP + Isotetradecanoyllipoteichoic acid (n=24), linked, glucose substituted in the cytosol. isotetradecanoyl-lipoteichoic acid synthesis (n=24), linked, glucose substituted (EC 2.4.1.52), encoded by 1434655_._3_._peg_._914.
- NAD + Secondary alcohol ⇌ NADH + H+ + Ketone in the cytosol. Secondary_alcohol:NAD+ oxidoreductase (EC 1.1.1.1), encoded by 1434655_._3_._peg_._180 or 1434655_._3_._peg_._570 or 1434655_._3_._peg_._571 or 1434655_._3_._peg_._572.
- → Protein biosynthesis in the cytosol. Protein biosynthesis, encoded by (1434655_._3_._peg_._278 or 1434655_._3_._peg_._657) and 1434655_._3_._peg_._100 and 1434655_._3_._peg_._1019 and 1434655_._3_._peg_._102 and 1434655_._3_._peg_._1020 and 1434655_._3_._peg_._1027 and 1434655_._3_._peg_._1040 and 1434655_._3_._peg_._1041 and 1434655_._3_._peg_._109 and 1434655_._3_._peg_._1107 and 1434655_._3_._peg_._1182 and 1434655_._3_._peg_._1195 and 1434655_._3_._peg_._1198 and 1434655_._3_._peg_._1448 and 1434655_._3_._peg_._1488 and 1434655_._3_._peg_._1527 and 1434655_._3_._peg_._1534 and 1434655_._3_._peg_._1549 and 1434655_._3_._peg_._155 and 1434655_._3_._peg_._1550 and 1434655_._3_._peg_._226 and 1434655_._3_._peg_._229 and 1434655_._3_._peg_._238 and 1434655_._3_._peg_._242 and 1434655_._3_._peg_._258 and 1434655_._3_._peg_._259 and 1434655_._3_._peg_._264 and 1434655_._3_._peg_._266 and 1434655_._3_._peg_._267 and 1434655_._3_._peg_._268 and 1434655_._3_._peg_._272 and 1434655_._3_._peg_._273 and 1434655_._3_._peg_._274 and 1434655_._3_._peg_._275 and 1434655_._3_._peg_._276 and 1434655_._3_._peg_._277 and 1434655_._3_._peg_._279 and 1434655_._3_._peg_._280 and 1434655_._3_._peg_._281 and 1434655_._3_._peg_._282 and 1434655_._3_._peg_._283 and 1434655_._3_._peg_._284 and 1434655_._3_._peg_._285 and 1434655_._3_._peg_._286 and 1434655_._3_._peg_._287 and 1434655_._3_._peg_._288 and 1434655_._3_._peg_._289 and 1434655_._3_._peg_._290 and 1434655_._3_._peg_._291 and 1434655_._3_._peg_._292 and 1434655_._3_._peg_._295 and 1434655_._3_._peg_._296 and 1434655_._3_._peg_._308 and 1434655_._3_._peg_._312 and 1434655_._3_._peg_._322 and 1434655_._3_._peg_._362 and 1434655_._3_._peg_._366 and 1434655_._3_._peg_._398 and 1434655_._3_._peg_._471 and 1434655_._3_._peg_._476 and 1434655_._3_._peg_._499 and 1434655_._3_._peg_._526 and 1434655_._3_._peg_._527 and 1434655_._3_._peg_._566 and 1434655_._3_._peg_._568 and 1434655_._3_._peg_._569 and 1434655_._3_._peg_._590 and 1434655_._3_._peg_._591 and 1434655_._3_._peg_._595 and 1434655_._3_._peg_._828 and 1434655_._3_._peg_._925 and 1434655_._3_._peg_._926 and 1434655_._3_._peg_._927 and 1434655_._3_._peg_._98 and 1434655_._3_._peg_._994.
- CTP + 1,2-dihexadec-9-enoyl-sn-glycerol 3-phosphate ⇌ PPi + H+ + CDP-1,2-dihexadec-9-enoylglycerol in the cytosol. CDP-diacylglycerol synthetase (n-C16:1) (EC 2.7.7.41), encoded by 1434655_._3_._peg_._1102.
- CTP + 1,2-dianteisopentadecanoyl-sn-glycerol 3-phosphate ⇌ PPi + H+ + CDP-1,2-dianteisopentadecanoylglycerol in the cytosol. anteisopentadecanoyl-phosphatidate cytidylyltransferase (EC 2.7.7.41), encoded by 1434655_._3_._peg_._1102.
- 5 H2O + Dextrin → 6 D-Glucose in the cytosol. Maltodextrin glucosidase (dextrin), encoded by 1434655_._3_._peg_._1382.
- UDP-glucosamine ⇌ UDP-galactosamine in the cytosol. UDPglucosamine 4-epimerase (EC 5.1.3.16), encoded by 1434655_._3_._peg_._1291 or 1434655_._3_._peg_._820.
- H2O + Arbutin-6P ⇌ D-glucose-6-phosphate + Quinol in the cytosol. Arbutin 6-phosphate glucohydrolase (EC 3.2.1.86), encoded by 1434655_._3_._peg_._1594.
- H2O + O-Acylcarnitine ⇌ Carboxylic acid + H+ + Carnitine in the cytosol. O-Acylcarnitine acylhydrolase (EC 3.1.1.28), encoded by 1434655_._3_._peg_._713.
- H2O + Salicin-6P → D-glucose-6-phosphate + Saligenin in the cytosol. 6-phospho-beta-glucosidase, encoded by 1434655_._3_._peg_._1594.
- Citrate ⇌ Acetate + Oxaloacetate in the cytosol. citrate oxaloacetate-lyase (forming acetate from the pro-S carboxymethyl group of citrate) (EC 4.1.3.6), encoded by 1434655_._3_._peg_._1050 or 1434655_._3_._peg_._1049 or 1434655_._3_._peg_._1051.
- ATP + Phycite ⇌ ADP + D-Erythritol 4-phosphate in the cytosol. ATP:erythritol 4-phosphotransferase (EC 2.7.1.27), encoded by 1434655_._3_._peg_._1379.
- H2O + 5-Hydroxyisourate → CO2 + H+ + (R)-Allantoin in the cytosol. rxn04132, no gene assigned.
- 24 CDPglycerol + Diglucosyl-1,2 dianteisopentadecanoylglycerol ⇌ 24 CMP + 24 H+ + Anteisopentadecanoyllipoteichoic acid (n=24), linked, unsubstituted in the cytosol. anteisopentadecanoyl-lipoteichoic acid synthesis (n=24), linked, unsubstituted (EC 2.7.8.12), encoded by 1434655_._3_._peg_._911.
- 24 UDP-glucose + Anteisopentadecanoyllipoteichoic acid (n=24), linked, unsubstituted ⇌ 24 UDP + Anteisopentadecanoyllipoteichoic acid (n=24), linked, glucose substituted in the cytosol. anteisopentadecanoyl-lipoteichoic acid synthesis (n=24), linked, glucose substituted (EC 2.4.1.52), encoded by 1434655_._3_._peg_._914.
- 24 ATP + 24 D-Alanine + Anteisopentadecanoyllipoteichoic acid (n=24), linked, unsubstituted → 24 PPi + 24 AMP + 47 H+ + Anteisopentadecanoyllipoteichoic acid (n=24), linked, D-alanine substituted in the cytosol. anteisopentadecanoyl-lipoteichoic acid synthesis (n=24), unlinked, D-alanine substituted, encoded by 1434655_._3_._peg_._818.
- ATP + Protein histidine ⇌ ADP + H+ + Protein N-pros-phosphohistidine in the cytosol. ATP:protein-L-histidine N(pi)-phosphotransferase (EC 2.7.13.1), encoded by 1434655_._3_._peg_._1262.
- CTP + 1,2-dioctadec-11-enoyl-sn-glycerol 3-phosphate ⇌ PPi + H+ + CDP-1,2-dioctadec-11-enoylglycerol in the cytosol. CDP-diacylglycerol synthetase (n-C18:1) (EC 2.7.7.41), encoded by 1434655_._3_._peg_._1102.
- CMP-N-acetylneuraminate + GM2 ⇌ CMP + H+ + GD2 in the cytosol. rxn06750 (EC 2.4.99.8), encoded by 1434655_._3_._peg_._1541.
- CTP + 1,2-dihexadecanoyl-sn-glycerol 3-phosphate ⇌ PPi + H+ + CDP-1,2-dihexadecanoylglycerol in the cytosol. CDP-diacylglycerol synthetase (n-C16:0) (EC 2.7.7.41), encoded by 1434655_._3_._peg_._1102.
- Protein serine ⇌ [Protein]-D-serine in the cytosol. [Protein]-L-serine epimerase (EC 5.1.1.16), encoded by 1434655_._3_._peg_._1495.
- ADP + ribose-5-phosphate ⇌ Phosphate + ADPribose in the cytosol. ADP:D-ribose-5-phosphate adenylyltransferase (EC 2.7.7.35), encoded by 1434655_._3_._peg_._910.
- 24 CDPglycerol + Diglucosyl-1,2 diisopentadecanoylglycerol ⇌ 24 CMP + 24 H+ + Isopentadecanoyllipoteichoic acid (n=24), linked, unsubstituted in the cytosol. isopentadecanoyl-lipoteichoic acid synthesis (n=24), linked, unsubstituted (EC 2.7.8.12), encoded by 1434655_._3_._peg_._911.
- 24 UDP-glucose + Isopentadecanoyllipoteichoic acid (n=24), linked, unsubstituted ⇌ 24 UDP + Isopentadecanoyllipoteichoic acid (n=24), linked, glucose substituted in the cytosol. isopentadecanoyl-lipoteichoic acid synthesis (n=24), linked, glucose substituted (EC 2.4.1.52), encoded by 1434655_._3_._peg_._914.
- 24 ATP + 24 D-Alanine + Isopentadecanoyllipoteichoic acid (n=24), linked, unsubstituted → 24 PPi + 24 AMP + 48 H+ + Isopentadecanoyllipoteichoic acid (n=24), linked, D-alanine substituted in the cytosol. isopentadecanoyl-lipoteichoic acid synthesis (n=24), unlinked, D-alanine substituted, encoded by 1434655_._3_._peg_._818.
- CMP-N-acetylneuraminate + alpha-N-Acetylneuraminyl-2,3-beta-D-galactosyl-R ⇌ CMP + H+ + alpha-N-Acetylneuraminyl-2,8-alpha-N-acetylneuraminyl-2,3-beta-D- galactosyl-R in the cytosol. CMP-N-acetylneuraminate:alpha-N-acetylneuraminyl-2,3-beta-D-galactoside alpha-2,8-N-acetylneuraminyltransferase (EC 2.4.99.8), encoded by 1434655_._3_._peg_._1541.
- 3-Lysolecithin ⇌ 2-Lysolecithin in the cytosol. Lysolecithin 2,3-acylmutase (EC 5.4.1.1), encoded by 1434655_._3_._peg_._772.
- CTP + 1,2-diisopentadecanoyl-sn-glycerol 3-phosphate ⇌ PPi + H+ + CDP-1,2-diisopentadecanoylglycerol in the cytosol. isopentadecanoyl-phosphatidate cytidylyltransferase (EC 2.7.7.41), encoded by 1434655_._3_._peg_._1102.
- NAD + 3-Hydroxyisobutyrate ⇌ NADH + H+ + 3-Oxo-2-methylpropanoate in the cytosol. 3-Hydroxy-2-methylpropanoate:NAD+ oxidoreductase (EC 1.1.1.31), encoded by 1434655_._3_._peg_._414.
- H2O + cellobiose 6-phoshate → D-Glucose + D-glucose-6-phosphate in the cytosol. 6-phospho-beta-D-glucosyl-(1->4)-D-glucose 6-phosphoglucohydrolase (EC 3.2.1.86), encoded by 1434655_._3_._peg_._1594 or 1434655_._3_._peg_._1594.
- 24 CDPglycerol + Diglucosyl-1,2 dimyristoylglycerol ⇌ 24 CMP + 24 H+ + Myristoyllipoteichoic acid (n=24), linked, unsubstituted in the cytosol. myristoyl-lipoteichoic acid synthesis (n=24), linked, unsubstituted (EC 2.7.8.12), encoded by 1434655_._3_._peg_._911.
- 24 ATP + 24 D-Alanine + Myristoyllipoteichoic acid (n=24), linked, unsubstituted → 24 PPi + 24 AMP + 50 H+ + Myristoyllipoteichoic acid (n=24), linked, D-alanine substituted in the cytosol. myristoyl-lipoteichoic acid synthesis (n=24), unlinked, D-alanine substituted, encoded by 1434655_._3_._peg_._818.
- 24 UDP-glucose + Myristoyllipoteichoic acid (n=24), linked, unsubstituted ⇌ 24 UDP + Myristoyllipoteichoic acid (n=24), linked, glucose substituted in the cytosol. myristoyl-lipoteichoic acid synthesis (n=24), linked, glucose substituted (EC 2.4.1.52), encoded by 1434655_._3_._peg_._914.
- ATP + NH3 + Undecaprenyl-diphospho-N-acetylmuramoyl--N-acetylglucosamine-L-ala-D-glu-meso-2-6-diaminopimeloyl-D-ala-D-ala → ADP + Phosphate + H+ + Undecaprenyl-diphospho-N-acetylmuramoyl-(N-acetylglucosamine)-L-alanyl-D-glutaminyl-meso-2,6-diaminopimeloyl-D-alanyl-D-alanine in the cytosol. Undecaprenyl-diphospho-N-acetylmuramoyl-(N-acetylglucosamine)- (EC 6.3.1.2), encoded by 1434655_._3_._peg_._603.
- 45 CDPglycerol + N-Acetyl-beta-D-mannosaminyl-1,4-N-acetyl-D- glucosaminyldiphosphoundecaprenol ⇌ 45 CMP + 45 H+ + Prenol-45n teichoic acid in the cytosol. CDP-glycerol:poly(glycerophosphate) glycerophosphotransferase (EC 2.7.8.12), encoded by 1434655_._3_._peg_._911 and 1434655_._3_._peg_._911.
- 45 UDP-glucose + Prenol-45n teichoic acid ⇌ 45 UDP + Prenol-45n teichoic acid-glucose substituted in the cytosol. Poly(glycerol-phosphate) alpha-glucosyltransferase (EC 2.4.1.52), encoded by 1434655_._3_._peg_._914.
- 45 ATP + 45 D-Alanine + Prenol-45n teichoic acid → 45 PPi + 45 AMP + 90 H+ + Prenol-45n teichoic acid-alanine substituted in the cytosol. D-alanine-poly(phosphoribitol) ligase (EC 6.1.1.13), encoded by 1434655_._3_._peg_._815 and 1434655_._3_._peg_._816 and 1434655_._3_._peg_._818.
- AMP + Triphosphate ⇌ ADP + PPi in the cytosol. adenylate kinase (Inorganic triphosphate), encoded by 1434655_._3_._peg_._270.
- H2O + 5-Hydroxyisourate → CO2 + H+ + Allantoin in the cytosol. rxn04133, no gene assigned.
- 24 CDPglycerol + Diglucosyl-1,2 dipalmitoylglycerol ⇌ 24 CMP + 24 H+ + Palmitoyllipoteichoic acid (n=24), linked, unsubstituted in the cytosol. palmitoyl-lipoteichoic acid synthesis (n=24), linked, unsubstituted (EC 2.7.8.12), encoded by 1434655_._3_._peg_._911.
- 24 UDP-glucose + Palmitoyllipoteichoic acid (n=24), linked, unsubstituted ⇌ 24 UDP + Palmitoyllipoteichoic acid (n=24), linked, glucose substituted in the cytosol. palmitoyl-lipoteichoic acid synthesis (n=24), linked, glucose substituted (EC 2.4.1.52), encoded by 1434655_._3_._peg_._914.
- 24 ATP + 24 D-Alanine + Palmitoyllipoteichoic acid (n=24), linked, unsubstituted → 24 PPi + 24 AMP + 48 H+ + Palmitoyllipoteichoic acid (n=24), linked, D-alanine substituted in the cytosol. palmitoyl-lipoteichoic acid synthesis (n=24), unlinked, D-alanine substituted, encoded by 1434655_._3_._peg_._818.
- H2O2 + trdrd → 2 H2O + trdox in the cytosol. hydrogen peroxide reductase (thioredoxin) (EC 1.11.1.-), encoded by Thioredoxin.
- CMP-N-acetylneuraminate + GM1 ⇌ CMP + H+ + GD1b in the cytosol. rxn06759 (EC 2.4.99.8), encoded by 1434655_._3_._peg_._1541.
- CTP + 1,2-ditetradecanoyl-sn-glycerol 3-phosphate ⇌ PPi + H+ + CDP-1,2-ditetradecanoylglycerol in the cytosol. CDP-diacylglycerol synthetase (n-C14:0) (EC 2.7.7.41), encoded by 1434655_._3_._peg_._1102.
- H+ + Glycerophosphoethanolamine + ocdca → H2O + 2-Acyl-sn-glycero-3-phosphoethanolamine (n-C18:0) in the cytosol. Lysophospholipase L2 (2-acylglycerophosphoethanolamine, n-C18:0) (EC 3.1.1.5), no gene assigned.
- H+ + ocdca + 2-Acyl-sn-glycero-3-phosphoethanolamine (n-C18:0) → H2O + phosphatidylethanolamine dioctadecanoyl in the cytosol. Phospholipase A1 (phosphatidylethanolamine, n-C18:0) (periplasm) (EC 3.1.1.32), no gene assigned.
- L-Serine + Homocysteine → H2O + Cystathionine in the cytosol. L-Serine hydro-lyase (adding homocysteine) (EC 4.2.1.22), no gene assigned.
- O2 + 2-Octaprenyl-6-methoxyphenol → H2O + 2-Octaprenyl-6-methoxy-1,4-benzoquinone in the cytosol. 2-octaprenyl-6-methoxyphenol hydroxylase, no gene assigned.
- H2O + 30 UDP-glucose + 30 UDP-N-acetyl-D-galactosamine → 30 UDP + 30 H+ + 30 UMP + tcam in the cytosol. TECA4S, no gene assigned.
- Isopentenyldiphosphate + all-trans-Hexaprenyl diphosphate → PPi + H+ + all-trans-Heptaprenyl diphosphate in the cytosol. trans-hexaprenyltranstransferase (EC 2.5.1.-, 2.5.1.30), no gene assigned.
- Isopentenyldiphosphate + all-trans-Heptaprenyl diphosphate → PPi + H+ + Farnesylfarnesylgeraniol in the cytosol. rxn12008 (EC 2.5.1.-), no gene assigned.
- O2 + 2 2-Octaprenylphenol → 2 2-Octaprenyl-6-hydroxyphenol in the cytosol. 2-octaprenylphenol hydroxylase, no gene assigned.
- 2 H2O + 2 Tiglyl-CoA → O2 + 2 2-Methylbutyryl-CoA in the cytosol. (S)-2-methylbutanoyl-CoA:oxygen 2,3-oxidoreductase (EC 1.3.99.2), no gene assigned.
- 2-Methylbutyryl-CoA + ACP → CoA + H+ + 2-methylbutyryl-ACP in the cytosol. 2-methylbutanoyl-CoA:[acyl-carrier-protein] transferase (EC 2.3.1.0), no gene assigned.
- Malonyl-acyl-carrierprotein- + 2-methylbutyryl-ACP → CO2 + ACP + 4-methyl-3-oxo-hexanoyl-ACP in the cytosol. 4-methyl-3-oxo-hexanoyl-ACP:malonyl-[acyl-carrier-protein] C-acyltransferase (decarboxylating) (EC 2.3.1.0), no gene assigned.
- 8 H2O + 16 NADP + 7 CO2 + 7 ACP + Octadecanoyl-ACP → 16 NADPH + 15 H+ + Acetoacetyl-ACP + 7 Malonyl-acyl-carrierprotein- in the cytosol. Fatty acid biosynthesis (n-C18:0), no gene assigned.
- Malonyl-acyl-carrierprotein- + 9-methyl-decanoyl-ACP → CO2 + ACP + 11-methyl-3-oxo-dodecanoyl-ACP in the cytosol. 9-methyl-decanoyl-ACP:malonyl-[acyl-carrier-protein] C-acyltransferase (decarboxylating) (EC 2.3.1.0), no gene assigned.
- Isovaleryl-CoA + ACP → CoA + H+ + isovaleryl-ACP in the cytosol. 3-methylbutanoyl-CoA:[acyl-carrier-protein] transferase (EC 2.3.1.0), no gene assigned.
- Malonyl-acyl-carrierprotein- + isovaleryl-ACP → CO2 + ACP + 5-methyl-3-oxo-hexanoyl-ACP in the cytosol. 3-methylbutanoyl-ACP:malonyl-[acyl-carrier-protein] C-acyltransferase (decarboxylating) (EC 2.3.1.0), no gene assigned.
- NADPH + H+ + 5-methyl-3-oxo-hexanoyl-ACP → NADP + 5-methyl-3-hydroxy-hexanoyl-ACP in the cytosol. 5-methyl-3-oxo-hexanoyl-ACP:NADP+ oxidoreductase (EC 1.1.1.0), no gene assigned.
- 5-methyl-3-hydroxy-hexanoyl-ACP → H2O + 5-methyl-trans-hex-2-enoyl-ACP in the cytosol. 5-methyl-3-hydroxy-hexanoyl-ACP hydro-lyase (EC 4.2.1.0), no gene assigned.
- NADH + H+ + 5-methyl-trans-hex-2-enoyl-ACP → NAD + 5-methyl-hexanoyl-ACP in the cytosol. 5-methyl-trans-hex-2-enoyl-ACP:NAD+ oxidoreductase (A-specific) (EC 1.3.1.0), no gene assigned.
- Malonyl-acyl-carrierprotein- + 5-methyl-hexanoyl-ACP → CO2 + ACP + 7-methyl-3-oxo-octanoyl-ACP in the cytosol. 5-methyl-hexanoyl-ACP:malonyl-[acyl-carrier-protein] C-acyltransferase (decarboxylating) (EC 2.3.1.0), no gene assigned.
- NADPH + H+ + 7-methyl-3-oxo-octanoyl-ACP → NADP + 7-methyl-3-hydroxy-octanoyl-ACP in the cytosol. 7-methyl-3-oxo-octanoyl-ACP:NADP+ oxidoreductase (EC 1.1.1.0), no gene assigned.
- 7-methyl-3-hydroxy-octanoyl-ACP → H2O + 7-methyl-trans-oct-2-enoyl-ACP in the cytosol. 7-methyl-3-hydroxy-octanoyl-ACP hydro-lyase (EC 4.2.1.0), no gene assigned.
- NADH + H+ + 7-methyl-trans-oct-2-enoyl-ACP → NAD + 7-methyl-octanoyl-ACP in the cytosol. 7-methyl-trans-oct-2-enoyl-ACP:NAD+ oxidoreductase (A-specific) (EC 1.3.1.0), no gene assigned.
- Malonyl-acyl-carrierprotein- + 7-methyl-octanoyl-ACP → CO2 + ACP + 9-methyl-3-oxo-decanoyl-ACP in the cytosol. 7-methyl-octanoyl-ACP:malonyl-[acyl-carrier-protein] C-acyltransferase (decarboxylating) (EC 2.3.1.0), no gene assigned.
- NADPH + H+ + 9-methyl-3-oxo-decanoyl-ACP → NADP + 9-methyl-3-hydroxy-decanoyl-ACP in the cytosol. 9-methyl-3-oxo-decanoyl-ACP:NADP+ oxidoreductase (EC 1.1.1.0), no gene assigned.
- 9-methyl-3-hydroxy-decanoyl-ACP → H2O + 9-methyl-trans-dec-2-enoyl-ACP in the cytosol. 9-methyl-3-hydroxy-decanoyl-ACP hydro-lyase (EC 4.2.1.0), no gene assigned.
- NADH + H+ + 9-methyl-trans-dec-2-enoyl-ACP → NAD + 9-methyl-decanoyl-ACP in the cytosol. 9-methyl-trans-dec-2-enoyl-ACP:NAD+ oxidoreductase (A-specific) (EC 1.3.1.0), no gene assigned.
- NADPH + H+ + 11-methyl-3-oxo-dodecanoyl-ACP → NADP + 11-methyl-3-hydroxy-dodecanoyl-ACP in the cytosol. 11-methyl-3-oxo-dodecanoyl-ACP:NADP+ oxidoreductase (EC 1.1.1.0), no gene assigned.
- 11-methyl-3-hydroxy-dodecanoyl-ACP → H2O + 11-methyl-trans-dodec-2-enoyl-ACP in the cytosol. 11-methyl-3-hydroxy-dodecanoyl-ACP hydro-lyase (EC 4.2.1.0), no gene assigned.
- NADH + H+ + 11-methyl-trans-dodec-2-enoyl-ACP → NAD + 11-methyl-dodecanoyl-ACP in the cytosol. 11-methyl-trans-dodec-2-enoyl-ACP:NAD+ oxidoreductase (A-specific) (EC 1.3.1.0), no gene assigned.
- Malonyl-acyl-carrierprotein- + 11-methyl-dodecanoyl-ACP → CO2 + ACP + 13-methyl-3-oxo-tetra-decanoyl-ACP in the cytosol. 11-methyl-dodecanoyl-ACP:malonyl-[acyl-carrier-protein] C-acyltransferase (decarboxylating) (EC 2.3.1.0), no gene assigned.
- NADPH + H+ + 13-methyl-3-oxo-tetra-decanoyl-ACP → NADP + 13-methyl-3-hydroxy-tetra-decanoyl-ACP in the cytosol. 13-methyl-3-oxo-tetra-decanoyl-ACP:NADP+ oxidoreductase (EC 1.1.1.0), no gene assigned.
- 13-methyl-3-hydroxy-tetra-decanoyl-ACP → H2O + 13-methyl-trans-tetra-dec-2-enoyl-ACP in the cytosol. 13-methyl-3-hydroxy-tetra-decanoyl-ACP hydro-lyase (EC 4.2.1.0), no gene assigned.
- NADH + H+ + 13-methyl-trans-tetra-dec-2-enoyl-ACP → NAD + 13-methyl-tetra-decanoyl-ACP in the cytosol. 13-methyl-trans-tetra-dec-2-enoyl-ACP:NAD+ oxidoreductase (A-specific) (EC 1.3.1.0), no gene assigned.
- Malonyl-acyl-carrierprotein- + 13-methyl-tetra-decanoyl-ACP → CO2 + ACP + 15-methyl-3-oxo-hexa-decanoyl-ACP in the cytosol. 13-methyl-tetra-decanoyl-ACP:malonyl-[acyl-carrier-protein] C-acyltransferase (decarboxylating) (EC 2.3.1.0), no gene assigned.
- NADPH + H+ + 15-methyl-3-oxo-hexa-decanoyl-ACP → NADP + 15-methyl-3-hydroxy-hexa-decanoyl-ACP in the cytosol. 15-methyl-3-oxo-hexa-decanoyl-ACP:NADP+ oxidoreductase (EC 1.1.1.0), no gene assigned.
- 15-methyl-3-hydroxy-hexa-decanoyl-ACP → H2O + 15-methyl-trans-hexa-dec-2-enoyl-ACP in the cytosol. 15-methyl-3-hydroxy-hexa-decanoyl-ACP hydro-lyase (EC 4.2.1.0), no gene assigned.
- NADH + H+ + 15-methyl-trans-hexa-dec-2-enoyl-ACP → NAD + 15-methyl-hexa-decanoyl-ACP in the cytosol. 15-methyl-trans-hexa-dec-2-enoyl-ACP:NAD+ oxidoreductase (A-specific) (EC 1.3.1.0), no gene assigned.
- CoA + 2 H+ + 15-methyl-hexa-decanoyl-ACP → fa11coa + ACP in the cytosol. 15-methyl-hexa-decanoyl-ACP:[acyl-carrier-protein] transferase (EC 2.3.1.0), no gene assigned.
- Malonyl-acyl-carrierprotein- + 8-methyl-decanoyl-ACP → CO2 + ACP + 10-methyl-3-oxo-dodecanoyl-ACP in the cytosol. 8-methyl-decanoyl-ACP:malonyl-[acyl-carrier-protein] C-acyltransferase (decarboxylating) (EC 2.3.1.0), no gene assigned.
- NADPH + H+ + 10-methyl-3-oxo-dodecanoyl-ACP → NADP + 10-methyl-3-hydroxy-dodecanoyl-ACP in the cytosol. 10-methyl-3-oxo-dodecanoyl-ACP:NADP+ oxidoreductase (EC 1.1.1.0), no gene assigned.
- 10-methyl-3-hydroxy-dodecanoyl-ACP → H2O + 10-methyl-trans-dodec-2-enoyl-ACP in the cytosol. 10-methyl-3-hydroxy-dodecanoyl-ACP hydro-lyase (EC 4.2.1.0), no gene assigned.
- NADH + H+ + 10-methyl-trans-dodec-2-enoyl-ACP → NAD + 10-methyl-dodecanoyl-ACP in the cytosol. 10-methyl-trans-dodec-2-enoyl-ACP:NAD+ oxidoreductase (A-specific) (EC 1.3.1.0), no gene assigned.
- Malonyl-acyl-carrierprotein- + 10-methyl-dodecanoyl-ACP → CO2 + ACP + 12-methyl-3-oxo-tetra-decanoyl-ACP in the cytosol. 10-methyl-dodecanoyl-ACP:malonyl-[acyl-carrier-protein] C-acyltransferase (decarboxylating) (EC 2.3.1.0), no gene assigned.
- NADPH + H+ + 12-methyl-3-oxo-tetra-decanoyl-ACP → NADP + 12-methyl-3-hydroxy-tetra-decanoyl-ACP in the cytosol. 12-methyl-3-oxo-tetra-decanoyl-ACP:NADP+ oxidoreductase (EC 1.1.1.0), no gene assigned.
- 12-methyl-3-hydroxy-tetra-decanoyl-ACP → H2O + 12-methyl-trans-tetra-dec-2-enoyl-ACP in the cytosol. 12-methyl-3-hydroxy-tetra-decanoyl-ACP hydro-lyase (EC 4.2.1.0), no gene assigned.
- NADH + H+ + 12-methyl-trans-tetra-dec-2-enoyl-ACP → NAD + 12-methyl-tetra-decanoyl-ACP in the cytosol. 12-methyl-trans-tetra-dec-2-enoyl-ACP:NAD+ oxidoreductase (A-specific) (EC 1.3.1.0), no gene assigned.
- Malonyl-acyl-carrierprotein- + 12-methyl-tetra-decanoyl-ACP → CO2 + ACP + 14-methyl-3-oxo-hexa-decanoyl-ACP in the cytosol. 12-methyl-tetra-decanoyl-ACP:malonyl-[acyl-carrier-protein] C-acyltransferase (decarboxylating) (EC 2.3.1.0), no gene assigned.
- NADPH + H+ + 14-methyl-3-oxo-hexa-decanoyl-ACP → NADP + 14-methyl-3-hydroxy-hexa-decanoyl-ACP in the cytosol. 14-methyl-3-oxo-hexa-decanoyl-ACP:NADP+ oxidoreductase (EC 1.1.1.0), no gene assigned.
- 14-methyl-3-hydroxy-hexa-decanoyl-ACP → H2O + 14-methyl-trans-hexa-dec-2-enoyl-ACP in the cytosol. 14-methyl-3-hydroxy-hexa-decanoyl-ACP hydro-lyase (EC 4.2.1.0), no gene assigned.
- NADH + H+ + 14-methyl-trans-hexa-dec-2-enoyl-ACP → NAD + 14-methyl-hexa-decanoyl-ACP in the cytosol. 14-methyl-trans-hexa-dec-2-enoyl-ACP:NAD+ oxidoreductase (A-specific) (EC 1.3.1.0), no gene assigned.
- CoA + 2 H+ + 14-methyl-hexa-decanoyl-ACP → fa12coa + ACP in the cytosol. 14-methyl-hexa-decanoyl-ACP:[acyl-carrier-protein] transferase (EC 2.3.1.0), no gene assigned.
- Malonyl-acyl-carrierprotein- + 6-methyl-octanoyl-ACP → CO2 + ACP + 8-methyl-3-oxo-decanoyl-ACP in the cytosol. 6-methyl-octanoyl-ACP:malonyl-[acyl-carrier-protein] C-acyltransferase (decarboxylating) (EC 2.3.1.0), no gene assigned.
- NADPH + H+ + 8-methyl-3-oxo-decanoyl-ACP → NADP + 8-methyl-3-hydroxy-decanoyl-ACP in the cytosol. 8-methyl-3-oxo-decanoyl-ACP:NADP+ oxidoreductase (EC 1.1.1.0), no gene assigned.
- 8-methyl-3-hydroxy-decanoyl-ACP → H2O + 8-methyl-trans-dec-2-enoyl-ACP in the cytosol. 8-methyl-3-hydroxy-decanoyl-ACP hydro-lyase (EC 4.2.1.0), no gene assigned.
- NADH + H+ + 8-methyl-trans-dec-2-enoyl-ACP → NAD + 8-methyl-decanoyl-ACP in the cytosol. 8-methyl-trans-dec-2-enoyl-ACP:NAD+ oxidoreductase (A-specific) (EC 1.3.1.0), no gene assigned.
- Malonyl-acyl-carrierprotein- + 4-methyl-hexanoyl-ACP → CO2 + ACP + 6-methyl-3-oxo-octanoyl-ACP in the cytosol. 4-methyl-hexanoyl-ACP:malonyl-[acyl-carrier-protein] C-acyltransferase (decarboxylating) (EC 2.3.1.0), no gene assigned.
- NADPH + H+ + 6-methyl-3-oxo-octanoyl-ACP → NADP + 6-methyl-3-hydroxy-octanoyl-ACP in the cytosol. 6-methyl-3-oxo-octanoyl-ACP:NADP+ oxidoreductase (EC 1.1.1.0), no gene assigned.
- 6-methyl-3-hydroxy-octanoyl-ACP → H2O + 6-methyl-trans-oct-2-enoyl-ACP in the cytosol. 6-methyl-3-hydroxy-octanoyl-ACP hydro-lyase (EC 4.2.1.0), no gene assigned.
- NADH + H+ + 6-methyl-trans-oct-2-enoyl-ACP → NAD + 6-methyl-octanoyl-ACP in the cytosol. 6-methyl-trans-oct-2-enoyl-ACP:NAD+ oxidoreductase (A-specific) (EC 1.3.1.0), no gene assigned.
- NADPH + H+ + 4-methyl-3-oxo-hexanoyl-ACP → NADP + 4-methyl-3-hydroxy-hexanoyl-ACP in the cytosol. 4-methyl-3-oxo-hexanoyl-ACP:NADP+ oxidoreductase (EC 1.1.1.0), no gene assigned.
- 4-methyl-3-hydroxy-hexanoyl-ACP → H2O + 4-methyl-trans-hex-2-enoyl-ACP in the cytosol. 4-methyl-3-hydroxy-hexanoyl-ACP hydro-lyase (EC 4.2.1.0), no gene assigned.
- NADH + H+ + 4-methyl-trans-hex-2-enoyl-ACP → NAD + 4-methyl-hexanoyl-ACP in the cytosol. 4-methyl-trans-hex-2-enoyl-ACP:NAD+ oxidoreductase (A-specific) (EC 1.3.1.0), no gene assigned.
- H+ + ocdca + Glycerophosphoglycerol → H2O + 1-Acyl-sn-glycero-3-phosphoglycerol octadecanoyl in the cytosol. Lysophospholipase L1 (2-acylglycerophosphoglycerol, n-C18:0) (periplasm) (EC 3.1.1.5), no gene assigned.
- H+ + ocdca + 1-Acyl-sn-glycero-3-phosphoglycerol octadecanoyl → H2O + Phosphatidylglycerol dioctadecanoyl in the cytosol. Phospholipase A2 (phosphatidylglycerol, n-C18:0) (periplasm) (EC 3.1.1.4), no gene assigned.
- 2 Phosphatidylglycerol dioctadecanoyl → Glycerol + Stearoylcardiolipin (B. subtilis) in the cytosol. stearoyl-cardiolipin synthase, no gene assigned.
- H2O + Adenosine 3-5-bisphosphate → Phosphate + AMP in the cytosol. Adenosine 3',5'-bisphosphate 3'-phosphohydrolase (EC 3.1.3.7), no gene assigned.
- NADH + H+ + Menaquinone 8 → NAD + Menaquinol 8 in the cytosol. NADH dehydrogenase (menaquinone-8 & 0 protons) (EC 1.6.5.3), encoded by 1434655_._3_._peg_._412.
- L-Lactate + Menaquinone 8 → Pyruvate + Menaquinol 8 in the cytosol. L-Lactate dehydrogenase (menaquinone) (EC 1.1.2.3), encoded by 1434655_._3_._peg_._1055.
- S-Adenosyl-L-methionine + 2-Demethylmenaquinone 8 → S-Adenosyl-homocysteine + H+ + Menaquinone 8 in the cytosol. S-adenosylmethione:2-demethylmenaquinone methyltransferase, no gene assigned.
- S-Adenosyl-homocysteine + H+ + Menaquinone 7 → S-Adenosyl-L-methionine + 2dmmq7 in the cytosol. S-adenosylmethione:2-demthylmenaquinone methyltransferase (menaquinone 7), no gene assigned.
- NADH + CO2 + PPi + H+ + 2dmmq7 → NAD + 1-4-Dihydroxy-2-naphthoate + all-trans-Heptaprenyl diphosphate in the cytosol. 1,4-dihydroxy-2-naphthoate octaprenyltransferase, no gene assigned.